Pathway: Riboflavin metabolism - Streptococcus agalactiae 2603 (serotype V)
KEGG pathway sag00740
Organism: Streptococcus agalactiae 2603 (serotype V) (Prokaryotes > Bacteria > Bacilli > Streptococcus)
The steps and any description are KEGG's general ones. This genome's genes are matched to them by orthology.
Class: Metabolism > Metabolism of cofactors and vitamins

## Riboflavin biosynthesis, plants and bacteria, GTP => riboflavin/FMN/FAD (module M00125, complete in this genome)
(1) GTP => 2,5-Diamino-6-(5-phospho-D-ribosylamino)pyrimidin-4(3H)-one. GTP + 4 H2O <=> Formate + 2,5-Diamino-6-(5-phospho-D-ribosylamino)pyrimidin-4(3H)-one + 2 Orthophosphate (R00425, EC 3.5.4.25). Catalysed by 3,4-dihydroxy 2-butanone 4-phosphate synthase / GTP cyclohydrolase II: ribA (SAG0748).
(2) 2,5-Diamino-6-(5-phospho-D-ribosylamino)pyrimidin-4(3H)-one => 5-Amino-6-(5'-phosphoribosylamino)uracil. 2,5-Diamino-6-(5-phospho-D-ribosylamino)pyrimidin-4(3H)-one + H2O <=> 5-Amino-6-(5'-phosphoribosylamino)uracil + Ammonia (R03459, EC 3.5.4.26). Catalysed by diaminohydroxyphosphoribosylaminopyrimidine deaminase / 5-amino-6-(5-phosphoribosylamino)uracil reductase: ribD (SAG0746).
(3) 5-Amino-6-(5'-phosphoribosylamino)uracil => 5-Amino-6-(5'-phospho-D-ribitylamino)uracil. 5-Amino-6-(5'-phospho-D-ribitylamino)uracil + NADP+ <=> 5-Amino-6-(5'-phosphoribosylamino)uracil + NADPH + H+ (R03458, EC 1.1.1.193). Catalysed by diaminohydroxyphosphoribosylaminopyrimidine deaminase / 5-amino-6-(5-phosphoribosylamino)uracil reductase: ribD.
(4) 5-Amino-6-(5'-phospho-D-ribitylamino)uracil => 5-Amino-6-(1-D-ribitylamino)uracil. 5-Amino-6-(5'-phospho-D-ribitylamino)uracil + H2O <=> 5-Amino-6-(1-D-ribitylamino)uracil + Orthophosphate (R07280, EC 3.1.3.104). Catalysed by 5-amino-6-(5-phospho-D-ribitylamino)uracil phosphatase: SAG0362.
(5) New starting compound: D-Ribulose 5-phosphate => L-3,4-Dihydroxybutan-2-one 4-phosphate. D-Ribulose 5-phosphate <=> L-3,4-Dihydroxybutan-2-one 4-phosphate + Formate (R07281, EC 4.1.99.12). Catalysed by 3,4-dihydroxy 2-butanone 4-phosphate synthase / GTP cyclohydrolase II: ribA.
(6) 5-Amino-6-(1-D-ribitylamino)uracil + L-3,4-Dihydroxybutan-2-one 4-phosphate => 6,7-Dimethyl-8-(D-ribityl)lumazine. 5-Amino-6-(1-D-ribitylamino)uracil + L-3,4-Dihydroxybutan-2-one 4-phosphate <=> 6,7-Dimethyl-8-(D-ribityl)lumazine + 2 H2O + Orthophosphate (R04457, EC 2.5.1.78). Catalysed by 6,7-dimethyl-8-ribityllumazine synthase: ribH (SAG0749).
(7) 6,7-Dimethyl-8-(D-ribityl)lumazine => Riboflavin. 2 6,7-Dimethyl-8-(D-ribityl)lumazine <=> Riboflavin + 5-Amino-6-(1-D-ribitylamino)uracil (R00066, EC 2.5.1.9). Catalysed by riboflavin synthase: ribE (SAG0747).
(8) Riboflavin => FMN. ATP + Riboflavin <=> ADP + FMN (R00549, EC 2.7.1.26). Catalysed by riboflavin kinase / FMN adenylyltransferase: SAG0997.
(9) FMN => FAD. ATP + FMN <=> Diphosphate + FAD (R00161, EC 2.7.7.2). Catalysed by riboflavin kinase / FMN adenylyltransferase: SAG0997.

## Further reactions
- FMN => Riboflavin. FMN + H2O <=> Riboflavin + Orthophosphate (R00548, EC 3.1.3.2). Catalysed by acid phosphatase (class B): SAG0635.
- Dimethylallyl diphosphate => Dimethylallyl phosphate. Dimethylallyl diphosphate + H2O <=> Dimethylallyl phosphate + Orthophosphate (R12896, EC 3.6.1.-). Catalysed by ADP-ribose diphosphatase: SAG1537.
- Prenol => Dimethylallyl phosphate. Prenol + ATP <=> Dimethylallyl phosphate + ADP (R12897, EC 2.7.1.-). Catalysed by hydroxyethylthiazole kinase: thiM (SAG0841).

## Modules complete in this genome
- Riboflavin biosynthesis, plants and bacteria, GTP => riboflavin/FMN/FAD (M00125)
